One subsystem of B. Blattela germanica iCG238 (Fxe/biomodels), a genome-scale metabolic model of an organism or community that the file does not name: 9 reactions and 16 genes.

- ADP_C10H12N5O10P2 [cytosol] + 4 H+_H [extraorganism] + Phosphate_HO4P [cytosol] ⇌ ATP_C10H12N5O13P3 [cytosol] + 3 H+_H [cytosol] + H2O_H2O [cytosol]. ATP synthase (four protons for one ATP) (EC 3.6.3.14), encoded by (BLBBGE_566 and BLBBGE_565 and BLBBGE_567) and (BLBBGE_564 and BLBBGE_563 and BLBBGE_562 and BLBBGE_073 and BLBBGE_074).
- 2.5 H+_H [cytosol] + 0.5 O2_O2 [cytosol] + Menaquinol 8_C51H74O2 [cytosol] → 2.5 H+_H [extraorganism] + H2O_H2O [cytosol] + Menaquinone 8_C51H72O2 [cytosol]. cytochrome oxidase bo3 (ubiquinol-8: 2.5 protons) (EC 1.9.3.1), encoded by BLBBGE_414 and BLBBGE_416.
- Glycerol 3-phosphate_C3H7O6P + Menaquinone 8_C51H72O2 ⇌ Dihydroxyacetone phosphate_C3H5O6P + Menaquinol 8_C51H74O2 in the cytosol. glycerol-3-phosphate dehydrogenase (ubiquinone-8) (EC 1.1.5.3), encoded by BLBBGE_458.
- Flavin adenine dinucleotide reduced_C27H33N9O15P2 + Menaquinone 8_C51H72O2 ⇌ Flavin adenine dinucleotide oxidized_C27H31N9O15P2 + Menaquinol 8_C51H74O2 in the cytosol. succinate dehydrogenase, encoded by BLBBGE_151 and BLBBGE_152 and BLBBGE_153.
- H+_H + Menaquinone 8_C51H72O2 + Nicotinamide adenine dinucleotide - reduced_C21H27N7O14P2 → Menaquinol 8_C51H74O2 + Nicotinamide adenine dinucleotide_C21H26N7O14P2 in the cytosol. NADH dehydrogenase (menaquinone-8 & 0 protons) (EC 1.6.5.3), encoded by BLBBGE_193.
- 3 H+_H [cytosol] + Menaquinone 8_C51H72O2 [cytosol] + Nicotinamide adenine dinucleotide - reduced_C21H27N7O14P2 [cytosol] → 2 H+_H [extraorganism] + Menaquinol 8_C51H74O2 [cytosol] + Nicotinamide adenine dinucleotide_C21H26N7O14P2 [cytosol]. NADH dehydrogenase (menaquinone-8 & 2 protons) (EC 1.6.5.3), encoded by BLBBGE_193.
- 2-Demethylmenaquinone 8_C50H70O2 [cytosol] + 3.8 H+_H [cytosol] + Nicotinamide adenine dinucleotide - reduced_C21H27N7O14P2 [cytosol] → 2-Demethylmenaquinol 8_C50H72O2 [cytosol] + 2.8 H+_H [extraorganism] + Nicotinamide adenine dinucleotide_C21H26N7O14P2 [cytosol]. NADH dehydrogenase (demethylmenaquinone-8 & 2.8 protons) (EC 1.6.5.3), encoded by BLBBGE_193.
- 2-Demethylmenaquinone 8_C50H70O2 + H+_H + Nicotinamide adenine dinucleotide - reduced_C21H27N7O14P2 → 2-Demethylmenaquinol 8_C50H72O2 + Nicotinamide adenine dinucleotide_C21H26N7O14P2 in the cytosol. NADH dehydrogenase (demethylmenaquinone-8 & 0 protons) (EC 1.6.5.3), encoded by BLBBGE_193.
- H+_H + Nicotinamide adenine dinucleotide phosphate - reduced_C21H26N7O17P3 + Oxidized thioredoxin_X → Nicotinamide adenine dinucleotide phosphate_C21H25N7O17P3 + Reduced thioredoxin_XH2 in the cytosol. thioredoxin reductase (NADPH) (EC 1.8.1.9), encoded by BLBBGE_045.

Genes: BLBBGE_566, BLBBGE_565, BLBBGE_567, BLBBGE_564, BLBBGE_563, BLBBGE_562, BLBBGE_073, BLBBGE_074, BLBBGE_414, BLBBGE_416, BLBBGE_458, BLBBGE_193, BLBBGE_151, BLBBGE_152, BLBBGE_153, BLBBGE_045

Subsystem: Oxidative Phosphorylation